A KEGG organism pathway
Organism: Bradyrhizobium brasilense 5G1B (Prokaryotes > Bacteria > Alphaproteobacteria > Bradyrhizobium)
Genes are placed on KEGG's reference pathway by orthology. The organism may not use every step.

Reactions
Trinitrotoluene => 4-Hydroxylamino-2,6-dinitrotoluene. Trinitrotoluene + 2 NADPH + 2 H+ <=> 4-Hydroxylamino-2,6-dinitrotoluene + 2 NADP+ + H2O (R08014, EC 1.-.-.-). Catalysed by N-ethylmaleimide reductase: QA635_07795, QA635_10300, QA635_36585.
2,4-Diamino-6-nitrotoluene <=> 2,4-Diamino-6-hydroxylaminotoluene (R08034, EC 1.12.99.6). Catalysed by hydrogenase large subunit: QA635_34845; hydrogenase small subunit: QA635_34850.
Trinitrotoluene => 4-Hydroxylamino-2,6-dinitrotoluene. Trinitrotoluene + 2 NADH + 2 H+ <=> 4-Hydroxylamino-2,6-dinitrotoluene + 2 NAD+ + H2O (R08017, EC 1.-.-.-). Catalysed by N-ethylmaleimide reductase: QA635_07795, QA635_10300, QA635_36585.
Trinitrotoluene => 2-Hydroxylamino-4,6-dinitrotoluene. Trinitrotoluene + 2 NADH + 2 H+ <=> 2-Hydroxylamino-4,6-dinitrotoluene + 2 NAD+ + H2O (R08042, EC 1.-.-.-). Catalysed by N-ethylmaleimide reductase: QA635_07795, QA635_10300, QA635_36585.
2,4-Dinitrotoluene => 4-Methyl-5-nitrocatechol. 2,4-Dinitrotoluene + NADH + Oxygen + H+ <=> 4-Methyl-5-nitrocatechol + NAD+ + Nitrite (R09233, EC 1.14.12.24). Catalysed by naphthalene 1,2-dioxygenase ferredoxin component: QA635_12130.

This pathway is Nitrotoluene degradation - Bradyrhizobium brasilense 5G1B.
KEGG pathway baut00633
Class: Metabolism > Xenobiotics biodegradation and metabolism
